Cofactor and Prosthetic Group Biosynthesis in an organism or community that the file does not name
Subsystem of iMK_draft06 (jdtibochab/sensitivityAnalysis), a genome-scale metabolic model of an organism or community that the file does not name. It holds 18 reactions and 41 genes.
The model file names no subsystems; reactions are grouped by the subsystem or pathway that their identifiers have in BiGG, VMH, KEGG or MetaCyc, so a group may be only a fragment of its pathway.

- S-Adenosyl-L-methionine + 8-Amino-7-oxononanoate <=> S-Adenosyl-4-methylthio-2-oxobutanoate + 7,8-Diaminononanoate in the cytosol. Adenosylmethionine-8-amino-7-oxononanoate transaminase (EC 2.6.1.62), encoded by CylT006378-RA or CylT006381-RA.
- L-Aspartate + O2 => H+ + Hydrogen peroxide + Iminoaspartate in the cytosol. L-aspartate oxidase (EC 1.4.3.16), encoded by CylT013397-RA.
- L-Aspartate + O2 => Hydrogen peroxide + Iminoaspartate in the cytosol. L-aspartate oxidase (EC 1.4.3.16), encoded by CylT013397-RA.
- ATP C10H12N5O13P3 + H+ + Cobinamide <=> Inorganic triphosphate + Adenosyl cobinamide in the cytosol. Cobinamide adenyltransferase (EC 2.5.1.17), encoded by CylT016756-RA.
- ATP C10H12N5O13P3 + H2O + Cob(I)alamin <=> Diphosphate + Phosphate + Adenosylcobalamin in the cytosol. Cob(I)alamin adenosyltransferase (EC 2.5.1.17), encoded by CylT016756-RA.
- Coproporphyrinogen III + 2 H+ + O2 => 2 CO2 + 2 H2O + Protoporphyrinogen IX in the cytosol. Coproporphyrinogen oxidase (O2 required) (EC 1.3.3.3), encoded by CylT006288-RA or CylT007917-RA or CylT011250-RA or CylT013089-RA or CylT021257-RA.
- Coproporphyrinogen III + 2 S-Adenosyl-L-methionine => 2 CO2 + 2 L-Methionine + Protoporphyrinogen IX + 2 5'-Deoxyadenosine in the cytosol. Oxygen Independent coproporphyrinogen-III oxidase (EC 1.3.98.3, 1.3.99.22), encoded by CylT011503-RA.
- S-Adenosyl-L-methionine + 2-Octaprenyl-3-methyl-5-hydroxy-6-methoxy-1,4-benzoquinol => H+ + S-Adenosyl-L-homocysteine + Ubiquinol-8 in the cytosol. 3-Dimethylubiquinonol 3-methyltransferase (EC 2.1.1.64), encoded by CylT007214-RA or CylT011514-RA or CylT013028-RA.
- GTP C10H12N5O14P3 + H2O => Formate + 2-Amino-4-hydroxy-6-(erythro-1,2,3-trihydroxypropyl)dihydropteridine triphosphate in the cytosol. GTP cyclohydrolase I (EC 3.5.4.16), encoded by CylT004338-RA or CylT006018-RA or CylT013139-RA.
- H2O + Isochorismate => Pyruvate + 2,3-Dihydro-2,3-dihydroxybenzoate in the cytosol. Isochorismatase (EC 3.3.2.1), encoded by CylT017063-RA.
- Glyceraldehyde 3-phosphate + H+ + Pyruvate => CO2 + 1-deoxy-D-xylulose 5-phosphate in the cytosol. 1-deoxy-D-xylulose 5-phosphate synthase (EC 2.2.1.7), encoded by CylT004454-RA or CylT004837-RA or CylT004963-RA or CylT006140-RA or CylT007196-RA or CylT011447-RA or CylT013822-RA.
- H2O + NAD+ => AMP C10H12N5O7P + 2 H+ + NMN C11H14N2O8P in the cytosol. NAD diphosphatase (EC 3.6.1.22, 3.6.1.9), encoded by CylT004729-RA or CylT007438-RA or CylT011255-RA or CylT013011-RA.
- H2O + NAD+ => 2 H+ + AMP + NMN C11H14N2O8P in the extracellular space. NAD diphosphatase (extracellular) (EC 3.6.1.22, 3.6.1.9), encoded by CylT004729-RA or CylT007438-RA or CylT011255-RA or CylT013011-RA.
- O-Succinylbenzoyl-CoA => CoA + 1,4-Dihydroxy-2-naphthoate in the cytosol. Naphthoate synthase (EC 4.1.3.36), encoded by CylT004140-RA or CylT006123-RA.
- L-Glutamate + 2-Oxo-3-hydroxy-4-phosphobutanoate <=> 2-Oxoglutarate + O-Phospho-4-hydroxy-L-threonine in the cytosol. O-Phospho-4-hydroxy-L-threonine:2-oxoglutarate aminotransferase (EC 2.6.1.52), encoded by CylT005035-RA or CylT007261-RA or CylT013167-RA or CylT015471-RA.
- H2O + O-Phospho-4-hydroxy-L-threonine => Phosphate + 4-Hydroxy-L-threonine in the cytosol. 4-Hydroxy-L-threonine synthase (EC 4.2.3, 4.2.3.1), encoded by CylT003110-RA or CylT005225-RA or CylT007802-RA or CylT011678-RA or CylT013645-RA.
- 4-(1-D-Ribitylamino)-5-aminouracil + 3,4-dihydroxy-2-butanone 4-phosphate => 2 H2O + Phosphate + 6,7-Dimethyl-8-(1-D-ribityl)lumazine in the cytosol. Riboflavin synthase (EC 2.5.1.78, 2.5.1.9), encoded by CylT006665-RA.
- 2 S-Adenosyl-L-methionine + Uroporphyrinogen III => H+ + 2 S-Adenosyl-L-homocysteine + Dihydrosirohydrochlorin in the cytosol. Uroporphyrinogen methyltransferase (EC 2.1.1.107), encoded by CylT016026-RA.

Genes: CylT003110-RA, CylT005225-RA, CylT007802-RA, CylT011678-RA, CylT013645-RA, CylT006378-RA, CylT006381-RA, CylT013397-RA, CylT016756-RA, CylT006288-RA, CylT007917-RA, CylT011250-RA, CylT013089-RA, CylT021257-RA, CylT011503-RA, CylT007214-RA, CylT011514-RA, CylT013028-RA, CylT004454-RA, CylT004837-RA, CylT004963-RA, CylT006140-RA, CylT007196-RA, CylT011447-RA, CylT013822-RA, CylT004338-RA, CylT006018-RA, CylT013139-RA, CylT017063-RA, CylT004729-RA, CylT007438-RA, CylT011255-RA, CylT013011-RA, CylT004140-RA, CylT006123-RA, CylT005035-RA, CylT007261-RA, CylT013167-RA, CylT015471-RA, CylT006665-RA, CylT016026-RA